Generated by homology with MetaCyc database (JunGeng/Microbiota-D3): dTDP-N-acetylviosamine biosynthesis
Organism: Bacteroides fragilis YCH46
3 reactions and 9 genes.

reaction | equation | compartment | EC | gene rule | PMID
glucose-1-phosphate thymidylyltransferase;dTDP-glucose pyrophosphorylase | alpha-D-glucopyranose 1-phosphate + H+ + dTTP => dTDP-alpha-D-glucose + diphosphate | system | 2.7.7.24 | YP_098090.1 or YP_098378.1 or YP_099867.1 or YP_100941.1 or YP_100989.1 | -
dTDP-glucose 4,6-dehydratase;dTDP-D-glucose 4,6-dehydratase;dTDP-glucose-4,6-dehydratase | dTDP-alpha-D-glucose => dTDP-4-dehydro-6-deoxy-alpha-D-glucopyranose + H2O | system | 4.2.1.46 | YP_098092.1 or YP_100988.1 | -
dTDP-4-amino-4,6-dideoxy-D-glucose transaminase | 2-oxoglutarate + dTDP-viosamine <=> dTDP-4-dehydro-6-deoxy-alpha-D-glucopyranose + L-glutamate | system | 2.6.1.33 | YP_098096.1 or YP_099865.1 | -